Pathway: Chloroalkane and chloroalkene degradation - Lacticaseibacillus rhamnosus LOCK908
KEGG pathway lrc00625
Organism: Lacticaseibacillus rhamnosus LOCK908 (Prokaryotes > Bacteria > Bacilli > Lacticaseibacillus)
The steps and any description are KEGG's general ones. This genome's genes are matched to them by orthology.
Class: Metabolism > Xenobiotics biodegradation and metabolism

Reactions
- Chloroacetic acid => Glycolate. Chloroacetic acid + H2O <=> Glycolate + Hydrochloric acid (R05287, EC 3.8.1.2). Catalysed by 2-haloacid dehalogenase: LOCK908_0791, LOCK908_0231.
- trans-3-Chloro-2-propene-1-ol => trans-3-Chloroallyl aldehyde. trans-3-Chloro-2-propene-1-ol + NAD+ <=> trans-3-Chloroallyl aldehyde + NADH + H+ (R05233, EC 1.1.1.1). Catalysed by acetaldehyde dehydrogenase / alcohol dehydrogenase: LOCK908_0750.
- cis-3-Chloro-2-propene-1-ol => cis-3-Chloroallyl aldehyde. cis-3-Chloro-2-propene-1-ol + NAD+ <=> cis-3-Chloroallyl aldehyde + NADH + H+ (R05234, EC 1.1.1.1). Catalysed by acetaldehyde dehydrogenase / alcohol dehydrogenase: LOCK908_0750.
